# Biosynthesis of cofactors - Synechocystis sp. IPPAS B-1465 (part 2 of 2)
KEGG pathway syo01240
Organism: Synechocystis sp. IPPAS B-1465 (Prokaryotes > Bacteria > Cyanobacteriota > Synechocystis)
Genes are placed on KEGG's reference pathway by orthology. The organism may not use every step.

Cobalamin biosynthesis, aerobic, uroporphyrinogen III => precorrin 2 => cobyrinate a,c-diamide (module M00925, partly present)
(10) Hydrogenobyrinate => Hydrogenobyrinate a,c diamide. Hydrogenobyrinate + 2 L-Glutamine + 2 ATP + 2 H2O <=> Hydrogenobyrinate a,c diamide + 2 Orthophosphate + 2 L-Glutamate + 2 ADP (R05224, EC 6.3.5.9). Catalysed by cobyrinic acid a,c-diamide synthase: C7I86_02315.
(11) Hydrogenobyrinate a,c diamide => Cob(II)yrinate a,c diamide. Hydrogenobyrinate a,c diamide + Cobalt ion + ATP + H2O <=> Cob(II)yrinate a,c diamide + Orthophosphate + ADP + H+ (R05227, EC 6.6.1.2). Catalysed by cobaltochelatase CobN: C7I86_04210.

Riboflavin biosynthesis, plants and bacteria, GTP => riboflavin/FMN/FAD (module M00125, partly present)
(1) GTP => 2,5-Diamino-6-(5-phospho-D-ribosylamino)pyrimidin-4(3H)-one. GTP + 4 H2O <=> Formate + 2,5-Diamino-6-(5-phospho-D-ribosylamino)pyrimidin-4(3H)-one + 2 Orthophosphate (R00425, EC 3.5.4.25). Catalysed by 3,4-dihydroxy 2-butanone 4-phosphate synthase / GTP cyclohydrolase II: C7I86_08385.
(2) 2,5-Diamino-6-(5-phospho-D-ribosylamino)pyrimidin-4(3H)-one => 5-Amino-6-(5'-phosphoribosylamino)uracil. 2,5-Diamino-6-(5-phospho-D-ribosylamino)pyrimidin-4(3H)-one + H2O <=> 5-Amino-6-(5'-phosphoribosylamino)uracil + Ammonia (R03459, EC 3.5.4.26). Catalysed by diaminohydroxyphosphoribosylaminopyrimidine deaminase / 5-amino-6-(5-phosphoribosylamino)uracil reductase: ribD (C7I86_12190).
(3) 5-Amino-6-(5'-phosphoribosylamino)uracil => 5-Amino-6-(5'-phospho-D-ribitylamino)uracil. 5-Amino-6-(5'-phospho-D-ribitylamino)uracil + NADP+ <=> 5-Amino-6-(5'-phosphoribosylamino)uracil + NADPH + H+ (R03458, EC 1.1.1.193). Catalysed by diaminohydroxyphosphoribosylaminopyrimidine deaminase / 5-amino-6-(5-phosphoribosylamino)uracil reductase: ribD.
(4) 5-Amino-6-(5'-phospho-D-ribitylamino)uracil => 5-Amino-6-(1-D-ribitylamino)uracil. Reaction R07280. No gene is listed for this step.
(5) New starting compound: D-Ribulose 5-phosphate => L-3,4-Dihydroxybutan-2-one 4-phosphate. D-Ribulose 5-phosphate <=> L-3,4-Dihydroxybutan-2-one 4-phosphate + Formate (R07281, EC 4.1.99.12). Catalysed by 3,4-dihydroxy 2-butanone 4-phosphate synthase / GTP cyclohydrolase II: C7I86_08385.
(6) 5-Amino-6-(1-D-ribitylamino)uracil + L-3,4-Dihydroxybutan-2-one 4-phosphate => 6,7-Dimethyl-8-(D-ribityl)lumazine. 5-Amino-6-(1-D-ribitylamino)uracil + L-3,4-Dihydroxybutan-2-one 4-phosphate <=> 6,7-Dimethyl-8-(D-ribityl)lumazine + 2 H2O + Orthophosphate (R04457, EC 2.5.1.78). Catalysed by 6,7-dimethyl-8-ribityllumazine synthase: C7I86_05140.
(7) 6,7-Dimethyl-8-(D-ribityl)lumazine => Riboflavin. 2 6,7-Dimethyl-8-(D-ribityl)lumazine <=> Riboflavin + 5-Amino-6-(1-D-ribitylamino)uracil (R00066, EC 2.5.1.9). Catalysed by riboflavin synthase: C7I86_10770.
(8) Riboflavin => FMN. ATP + Riboflavin <=> ADP + FMN (R00549, EC 2.7.1.26). Catalysed by riboflavin kinase / FMN adenylyltransferase: C7I86_05815.
(9) FMN => FAD. ATP + FMN <=> Diphosphate + FAD (R00161, EC 2.7.7.2). Catalysed by riboflavin kinase / FMN adenylyltransferase: C7I86_05815.

Pimeloyl-ACP biosynthesis, BioC-BioH pathway, malonyl-ACP => pimeloyl-ACP (module M00572, partly present)
(1) Malonyl-[acyl-carrier protein] => Malonyl-[acp] methyl ester. Reaction R09543. No gene is listed for this step.
(2) Malonyl-[acp] methyl ester => 3-Ketoglutaryl-[acp] methyl ester. Malonyl-[acp] methyl ester + Malonyl-[acyl-carrier protein] <=> 3-Ketoglutaryl-[acp] methyl ester + CO2 + Acyl-carrier protein (R10115, EC 2.3.1.179). Catalysed by 3-oxoacyl-[acyl-carrier-protein] synthase II: fabF (C7I86_03810), C7I86_07860.
(3) 3-Ketoglutaryl-[acp] methyl ester => 3-Hydroxyglutaryl-[acp] methyl ester. 3-Ketoglutaryl-[acp] methyl ester + NADPH + H+ <=> 3-Hydroxyglutaryl-[acp] methyl ester + NADP+ (R10116, EC 1.1.1.100). Catalysed by 3-oxoacyl-[acyl-carrier protein] reductase: fabG (C7I86_05395), C7I86_17850.
(4) 3-Hydroxyglutaryl-[acp] methyl ester => Enoylglutaryl-[acp] methyl ester. 3-Hydroxyglutaryl-[acp] methyl ester <=> Enoylglutaryl-[acp] methyl ester + H2O (R10117, EC 4.2.1.59). Catalysed by 3-hydroxyacyl-[acyl-carrier-protein] dehydratase: fabZ (C7I86_06900).
(5) Enoylglutaryl-[acp] methyl ester => Glutaryl-[acp] methyl ester. Enoylglutaryl-[acp] methyl ester + NADPH + H+ <=> Glutaryl-[acp] methyl ester + NADP+ (R10118, EC 1.3.1.10). Catalysed by enoyl-[acyl-carrier protein] reductase I: C7I86_02385.
(6) Glutaryl-[acp] methyl ester => 3-Ketopimeloyl-[acp] methyl ester. Glutaryl-[acp] methyl ester + Malonyl-[acyl-carrier protein] <=> 3-Ketopimeloyl-[acp] methyl ester + CO2 + Acyl-carrier protein (R10119, EC 2.3.1.179). Catalysed by 3-oxoacyl-[acyl-carrier-protein] synthase II: fabF, C7I86_07860.
(7) 3-Ketopimeloyl-[acp] methyl ester => 3-Hydroxypimeloyl-[acp] methyl ester. 3-Ketopimeloyl-[acp] methyl ester + NADPH + H+ <=> 3-Hydroxypimeloyl-[acp] methyl ester + NADP+ (R10120, EC 1.1.1.100). Catalysed by 3-oxoacyl-[acyl-carrier protein] reductase: fabG, C7I86_17850.
(8) 3-Hydroxypimeloyl-[acp] methyl ester => Enoylpimeloyl-[acp] methyl ester. 3-Hydroxypimeloyl-[acp] methyl ester <=> Enoylpimeloyl-[acp] methyl ester + H2O (R10121, EC 4.2.1.59). Catalysed by 3-hydroxyacyl-[acyl-carrier-protein] dehydratase: fabZ.
(9) Enoylpimeloyl-[acp] methyl ester => Pimeloyl-[acyl-carrier protein] methyl ester. Enoylpimeloyl-[acp] methyl ester + NADPH + H+ <=> Pimeloyl-[acyl-carrier protein] methyl ester + NADP+ (R10122, EC 1.3.1.10). Catalysed by enoyl-[acyl-carrier protein] reductase I: C7I86_02385.
(10) Pimeloyl-[acyl-carrier protein] methyl ester => Pimeloyl-[acyl-carrier protein]. Reaction R09725. No gene is listed for this step.

De novo pyrimidine biosynthesis, glutamine (+ PRPP) => UMP (module M00051, partly present)
(1) L-Glutamine => Carbamoyl phosphate. 2 ATP + L-Glutamine + HCO3- + H2O <=> 2 ADP + Orthophosphate + L-Glutamate + Carbamoyl phosphate (R00575, EC 6.3.5.5). Catalysed by carbamoyl-phosphate synthase large subunit: C7I86_01740, carB (C7I86_12765); carbamoyl-phosphate synthase small subunit: C7I86_15660.
(2) Carbamoyl phosphate => N-Carbamoyl-L-aspartate. Carbamoyl phosphate + L-Aspartate <=> Orthophosphate + N-Carbamoyl-L-aspartate (R01397, EC 2.1.3.2). Catalysed by aspartate carbamoyltransferase catalytic subunit: C7I86_08710.
(3) N-Carbamoyl-L-aspartate => (S)-Dihydroorotate. (S)-Dihydroorotate + H2O <=> N-Carbamoyl-L-aspartate (R01993, EC 3.5.2.3). Catalysed by dihydroorotase: C7I86_01955, pyrC (C7I86_10275).
(4) (S)-Dihydroorotate => Orotate. (S)-Dihydroorotate + Fumarate <=> Orotate + Succinate (R01867, EC 1.3.98.1). Catalysed by dihydroorotate dehydrogenase (fumarate): C7I86_14670. Alternatively: (S)-Dihydroorotate + Quinone <=> Orotate + Hydroquinone (R01868, EC 1.3.5.2). Catalysed by dihydroorotate dehydrogenase: C7I86_15265.
(5) Orotate + 5-Phospho-alpha-D-ribose 1-diphosphate => Orotidine 5'-phosphate. Orotidine 5'-phosphate + Diphosphate <=> Orotate + 5-Phospho-alpha-D-ribose 1-diphosphate (R01870, EC 2.4.2.10). Catalysed by orotate phosphoribosyltransferase: C7I86_11040.
(6) Orotidine 5'-phosphate => UMP. Orotidine 5'-phosphate <=> UMP + CO2 (R00965, EC 4.1.1.23). Catalysed by orotidine-5'-phosphate decarboxylase: C7I86_06410.

Pantothenate biosynthesis, valine/L-aspartate => pantothenate (module M00119, partly present)
(1) L-Valine <=> 3-Methyl-2-oxobutanoic acid. L-Valine + 2-Oxoglutarate <=> 3-Methyl-2-oxobutanoic acid + L-Glutamate (R01214, EC 2.6.1.42). Catalysed by branched-chain amino acid aminotransferase: C7I86_14775.
(2) 3-Methyl-2-oxobutanoic acid => 2-Dehydropantoate. 5,10-Methylenetetrahydrofolate + 3-Methyl-2-oxobutanoic acid + H2O <=> Tetrahydrofolate + 2-Dehydropantoate (R01226, EC 2.1.2.11). Catalysed by 3-methyl-2-oxobutanoate hydroxymethyltransferase: panB (C7I86_14880).
(3) 2-Dehydropantoate => (R)-Pantoate. Reaction R02472. No gene is listed for this step.
(4) New starting compound: L-Aspartate => beta-Alanine. L-Aspartate <=> beta-Alanine + CO2 (R00489, EC 4.1.1.11). Catalysed by aspartate 1-decarboxylase: C7I86_13120.
(5) (R)-Pantoate + beta-Alanine => Pantothenate. ATP + (R)-Pantoate + beta-Alanine <=> AMP + Diphosphate + Pantothenate (R02473, EC 6.3.2.1). Catalysed by pantoate ligase / CMP/dCMP kinase: C7I86_08245.

Molybdenum cofactor biosynthesis, GTP => molybdenum cofactor (module M00880, partly present)
(1) GTP => (8S)-3',8-Cyclo-7,8-dihydroguanosine 5'-triphosphate. GTP + S-Adenosyl-L-methionine + Reduced acceptor <=> (8S)-3',8-Cyclo-7,8-dihydroguanosine 5'-triphosphate + 5'-Deoxyadenosine + L-Methionine + Acceptor (R09394, EC 4.1.99.22). Catalysed by GTP 3',8-cyclase: moaA (C7I86_13030).
(2) (8S)-3',8-Cyclo-7,8-dihydroguanosine 5'-triphosphate => Precursor Z. (8S)-3',8-Cyclo-7,8-dihydroguanosine 5'-triphosphate + H2O <=> Precursor Z + Diphosphate (R11372, EC 4.6.1.17). Catalysed by cyclic pyranopterin monophosphate synthase: moaC (C7I86_13035).
(3) Precursor Z => Molybdopterin. Precursor Z + 2 Thiocarboxy-[sulfur-carrier protein] <=> Molybdopterin + 2 Sulfur-carrier protein (R09395, EC 2.8.1.12). Catalysed by molybdopterin synthase catalytic subunit: C7I86_13045.
(4) Molybdopterin => Adenylated molybdopterin. Reaction R09726. No gene is listed for this step.
(5) Adenylated molybdopterin => Molybdoenzyme molybdenum cofactor. Adenylated molybdopterin + Molybdate <=> Molybdoenzyme molybdenum cofactor + AMP + H2O (R09735, EC 2.10.1.1). Catalysed by molybdopterin molybdotransferase: C7I86_13025.

C1-unit interconversion, prokaryotes (module M00140, partly present)
(1) Tetrahydrofolate => 5,10-Methylenetetrahydrofolate. 5,10-Methylenetetrahydrofolate + Glycine + H2O <=> Tetrahydrofolate + L-Serine (R00945, EC 2.1.2.1). Catalysed by glycine hydroxymethyltransferase: glyA (C7I86_02825).
(2) 5,10-Methylenetetrahydrofolate <=> 5,10-Methenyltetrahydrofolate. 5,10-Methylenetetrahydrofolate + NADP+ <=> 5,10-Methenyltetrahydrofolate + NADPH (R01220, EC 1.5.1.5). Catalysed by methylenetetrahydrofolate dehydrogenase (NADP+) / methenyltetrahydrofolate cyclohydrolase: C7I86_11355.
(3) 5,10-Methenyltetrahydrofolate <=> 10-Formyltetrahydrofolate. 5,10-Methenyltetrahydrofolate + H2O <=> 10-Formyltetrahydrofolate + H+ (R01655, EC 3.5.4.9). Catalysed by methylenetetrahydrofolate dehydrogenase (NADP+) / methenyltetrahydrofolate cyclohydrolase: C7I86_11355.
(4) 10-Formyltetrahydrofolate => Tetrahydrofolate. Reaction R00943. No gene is listed for this step.

Thiamine biosynthesis, archaea, AIR (+ NAD+) => TMP/TPP (module M00896, partly present)
(1) Glycine + NAD+ => ADP-5-ethyl-4-methylthiazole-2-carboxylate. Reaction R12026. No gene is listed for this step.
(2) ADP-5-ethyl-4-methylthiazole-2-carboxylate => 2-(2-Carboxy-4-methylthiazol-5-yl)ethyl phosphate. Reaction R10711. No gene is listed for this step.
(3) New starting compound: Aminoimidazole ribotide => 4-Amino-2-methyl-5-(phosphooxymethyl)pyrimidine. Aminoimidazole ribotide + S-Adenosyl-L-methionine <=> 4-Amino-2-methyl-5-(phosphooxymethyl)pyrimidine + 5'-Deoxyadenosine + L-Methionine + Formate + CO (R03472, EC 4.1.99.17). Catalysed by phosphomethylpyrimidine synthase: C7I86_14085.
(4) 4-Amino-2-methyl-5-(phosphooxymethyl)pyrimidine => 4-Amino-5-hydroxymethyl-2-methylpyrimidine diphosphate. Reaction R04509. No gene is listed for this step.
(5) 4-Amino-5-hydroxymethyl-2-methylpyrimidine diphosphate + 2-(2-Carboxy-4-methylthiazol-5-yl)ethyl phosphate => Thiamin monophosphate. 4-Amino-5-hydroxymethyl-2-methylpyrimidine diphosphate + 2-(2-Carboxy-4-methylthiazol-5-yl)ethyl phosphate <=> Thiamin monophosphate + Diphosphate + CO2 (R10712, EC 2.5.1.3). Catalysed by thiamine-phosphate pyrophosphorylase: C7I86_02110.
(6) Thiamin monophosphate => Thiamin diphosphate. ATP + Thiamin monophosphate <=> ADP + Thiamin diphosphate (R00617, EC 2.7.4.16). Catalysed by thiamine-monophosphate kinase: C7I86_01165.

Further reactions
  1-Deoxy-D-xylulose 5-phosphate + Iminoglycine + Thiocarboxy-[sulfur-carrier protein] => 2-[(2R,5Z)-2-Carboxy-4-methylthiazol-5(2H)-ylidene]ethyl phosphate. 1-Deoxy-D-xylulose 5-phosphate + Iminoglycine + Thiocarboxy-[sulfur-carrier protein] <=> 2-[(2R,5Z)-2-Carboxy-4-methylthiazol-5(2H)-ylidene]ethyl phosphate + Sulfur-carrier protein + 2 H2O (R10247, EC 2.8.1.10). Catalysed by thiazole synthase: thiO (C7I86_12490).
  Chorismate <=> 4-Hydroxybenzoate. 4-Hydroxybenzoate + Pyruvate <=> Chorismate (R01302, EC 4.1.3.40). Catalysed by chorismate lyase: C7I86_04010.
  4-Hydroxybenzoate + all-trans-Polyprenyl diphosphate => 4-Hydroxy-3-polyprenylbenzoate. all-trans-Polyprenyl diphosphate + 4-Hydroxybenzoate <=> 4-Hydroxy-3-polyprenylbenzoate + Diphosphate (R05000, EC 2.5.1.39). Catalysed by 4-hydroxybenzoate polyprenyltransferase: ubiA (C7I86_15080).
  4-Hydroxy-3-polyprenylbenzoate => 2-Polyprenylphenol. 2-Polyprenylphenol + CO2 <=> 4-Hydroxy-3-polyprenylbenzoate (R04985, EC 4.1.1.98). Catalysed by 4-hydroxy-3-polyprenylbenzoate decarboxylase: C7I86_01565; flavin prenyltransferase: C7I86_00940.
  2-Polyprenyl-6-methoxyphenol => 2-Methoxy-6-all-trans-polyprenyl-1,4-benzoquinol. 2-Polyprenyl-6-methoxyphenol + Oxygen <=> 2-Methoxy-6-all-trans-polyprenyl-1,4-benzoquinol + H2O (R12658, EC 1.14.13.-). Catalysed by 2-octaprenyl-6-methoxyphenol hydroxylase: C7I86_01425.
  Coproporphyrin III => Fe-coproporphyrin III. Fe-coproporphyrin III + 2 H+ <=> Coproporphyrin III + Fe2+ (R11329, EC 4.99.1.9). Catalysed by protoporphyrin/coproporphyrin ferrochelatase: C7I86_13405.
  L-Formylkynurenine => L-Kynurenine. L-Formylkynurenine + H2O <=> Formate + L-Kynurenine (R01959, EC 3.5.1.9). Catalysed by arylformamidase: C7I86_07685.
  D-Fructose 6-phosphate => D-Mannose 6-phosphate. D-Mannose 6-phosphate <=> D-Fructose 6-phosphate (R00772, EC 5.3.1.8). Catalysed by mannose-6-phosphate isomerase: C7I86_04285, C7I86_12340.
  7,8-Dihydroneopterin => 6-(Hydroxymethyl)-7,8-dihydropterin. 7,8-Dihydroneopterin <=> Glycolaldehyde + 6-(Hydroxymethyl)-7,8-dihydropterin (R03504, EC 4.1.2.25). Catalysed by 7,8-dihydroneopterin aldolase/epimerase/oxygenase: folB (C7I86_09690).
  6-(Hydroxymethyl)-7,8-dihydropterin => Dihydropteroate. 6-(Hydroxymethyl)-7,8-dihydropterin + 4-Aminobenzoate <=> Dihydropteroate + H2O (R03066, EC 2.5.1.15). Catalysed by dihydropteroate synthase: folP (C7I86_03615).
  6-Hydroxymethyl-7,8-dihydropterin diphosphate => Dihydropteroate. 6-Hydroxymethyl-7,8-dihydropterin diphosphate + 4-Aminobenzoate <=> Diphosphate + Dihydropteroate (R03067, EC 2.5.1.15). Catalysed by dihydropteroate synthase: folP.
  Dihydropteroate => Dihydrofolate. ATP + Dihydropteroate + L-Glutamate <=> ADP + Orthophosphate + Dihydrofolate (R02237, EC 6.3.2.12, 6.3.2.17). Catalysed by dihydrofolate synthase / folylpolyglutamate synthase: C7I86_06855.
  UDP-glucose => UDP-glucuronate. UDP-glucose + H2O + 2 NAD+ <=> UDP-glucuronate + 2 NADH + 2 H+ (R00286, EC 1.1.1.22). Catalysed by UDPglucose 6-dehydrogenase: C7I86_01420.
  D-Glucuronate => L-Gulonate. L-Gulonate + NADP+ <=> D-Glucuronate + NADPH + H+ (R01481, EC 1.1.1.2). Catalysed by alcohol dehydrogenase (NADP+): C7I86_09520.
  3-Amino-2-oxopropyl phosphate => Pyridoxine phosphate. 3-Amino-2-oxopropyl phosphate + 1-Deoxy-D-xylulose 5-phosphate <=> Pyridoxine phosphate + Orthophosphate + 2 H2O (R05838, EC 2.6.99.2). Catalysed by pyridoxine 5-phosphate synthase: C7I86_01110.
  Pyridoxine phosphate => Pyridoxal phosphate. Pyridoxine phosphate + Oxygen <=> Hydrogen peroxide + Pyridoxal phosphate (R00278, EC 1.4.3.5). Catalysed by pyridoxamine 5'-phosphate oxidase: pdxH (C7I86_09005).
  5-Amino-6-(1-D-ribitylamino)uracil => 5-Amino-5-(4-hydroxybenzyl)-6-(D-ribitylimino)-5,6-dihydrouracil. 5-Amino-6-(1-D-ribitylamino)uracil + L-Tyrosine + S-Adenosyl-L-methionine <=> 5-Amino-5-(4-hydroxybenzyl)-6-(D-ribitylimino)-5,6-dihydrouracil + Iminoglycine + L-Methionine + 5'-Deoxyadenosine (R12161, EC 2.5.1.147). Catalysed by 5-amino-6-(D-ribitylamino)uracil---L-tyrosine 4-hydroxyphenyl transferase: C7I86_01305.
  5-Amino-5-(4-hydroxybenzyl)-6-(D-ribitylimino)-5,6-dihydrouracil => 7,8-Didemethyl-8-hydroxy-5-deazariboflavin. 5-Amino-5-(4-hydroxybenzyl)-6-(D-ribitylimino)-5,6-dihydrouracil + S-Adenosyl-L-methionine <=> 7,8-Didemethyl-8-hydroxy-5-deazariboflavin + Ammonia + L-Methionine + 5'-Deoxyadenosine (R12162, EC 4.3.1.32). Catalysed by 7,8-didemethyl-8-hydroxy-5-deazariboflavin synthase: C7I86_03320.
  7,8-Diaminononanoate => Dethiobiotin. ATP + 7,8-Diaminononanoate + CO2 <=> ADP + Orthophosphate + Dethiobiotin (R03182, EC 6.3.3.3). Catalysed by dethiobiotin synthetase: C7I86_13825.
  (2R)-O-Phospho-3-sulfolactate => (2R)-3-Sulfolactate. (2R)-O-Phospho-3-sulfolactate + H2O <=> (2R)-3-Sulfolactate + Orthophosphate (R05789, EC 3.1.3.71). Catalysed by 2-phosphosulfolactate phosphatase: C7I86_06910.
  3-Aminopropanal => beta-Alanine. 3-Aminopropanal + NAD+ + H2O <=> beta-Alanine + NADH + H+ (R00904, EC 1.2.1.3). Catalysed by aldehyde dehydrogenase (NAD+): C7I86_13615.
  gamma-L-Glutamyl-L-cysteine => Glutathione. ATP + gamma-L-Glutamyl-L-cysteine + Glycine <=> ADP + Orthophosphate + Glutathione (R00497, EC 6.3.2.3). Catalysed by glutathione synthase: gshB (C7I86_04945).
  2-Methyl-6-solanyl-1,4-benzoquinol => Plastoquinol-9. S-Adenosyl-L-methionine + 2-Methyl-6-solanyl-1,4-benzoquinol <=> S-Adenosyl-L-homocysteine + Plastoquinol-9 (R10709, EC 2.1.1.295). Catalysed by MPBQ/MSBQ methyltransferase: C7I86_09985.
  Chorismate => 4-Amino-4-deoxychorismate. Chorismate + L-Glutamine <=> 4-Amino-4-deoxychorismate + L-Glutamate (R01716, EC 2.6.1.85). Catalysed by para-aminobenzoate synthetase component I: C7I86_08515.
  4-Amino-4-deoxychorismate => 4-Aminobenzoate. 4-Amino-4-deoxychorismate <=> 4-Aminobenzoate + Pyruvate (R05553, EC 4.1.3.38). Catalysed by 4-amino-4-deoxychorismate lyase: C7I86_05400.
  Heme => Heme O. Heme + H2O + trans,trans-Farnesyl diphosphate <=> Heme O + Diphosphate (R07411, EC 2.5.1.141). Catalysed by heme o synthase: C7I86_08335.
  Heme O => Heme A. Heme O + H2O + 2 Acceptor <=> Heme A + 2 Reduced acceptor (R07412, EC 1.17.99.9). Catalysed by heme a synthase: C7I86_08340.
  GTP => 7,8-Dihydroneopterin 3'-triphosphate. GTP + H2O <=> 7,8-Dihydroneopterin 3'-triphosphate + Formate (R00424, EC 3.5.4.16). Catalysed by GTP cyclohydrolase IA: folE (C7I86_12780).
  7,8-Dihydroneopterin 3'-triphosphate => 6-Pyruvoyltetrahydropterin. 7,8-Dihydroneopterin 3'-triphosphate <=> 6-Pyruvoyltetrahydropterin + Triphosphate (R04286, EC 4.2.3.12). Catalysed by 6-pyruvoyltetrahydropterin/6-carboxytetrahydropterin synthase: queD (C7I86_13545).
  4-Methyl-5-(2-phosphooxyethyl)thiazole + 4-Amino-5-hydroxymethyl-2-methylpyrimidine diphosphate => Thiamin monophosphate. 4-Amino-5-hydroxymethyl-2-methylpyrimidine diphosphate + 4-Methyl-5-(2-phosphooxyethyl)thiazole <=> Diphosphate + Thiamin monophosphate (R03223, EC 2.5.1.3). Catalysed by thiamine-phosphate pyrophosphorylase: C7I86_02110.
  NAD+ => NADP+. ATP + NAD+ <=> ADP + NADP+ (R00104, EC 2.7.1.23). Catalysed by NAD+ kinase: ppnK (C7I86_07490), ppnK (C7I86_10215).
  Tetrahydrofolate <=> THF-L-glutamate. ATP + Tetrahydrofolate + L-Glutamate <=> ADP + Orthophosphate + THF-L-glutamate (R00942, EC 6.3.2.17). Catalysed by dihydrofolate synthase / folylpolyglutamate synthase: C7I86_06855.
  Enzyme N6-(dihydrolipoyl)lysine <=> Enzyme N6-(lipoyl)lysine. Enzyme N6-(dihydrolipoyl)lysine + NAD+ <=> Enzyme N6-(lipoyl)lysine + NADH + H+ (R07618, EC 1.8.1.4). Catalysed by dihydrolipoyl dehydrogenase: lpdA (C7I86_00925).
  L-Methionine => S-Adenosyl-L-methionine. Orthophosphate + Diphosphate + S-Adenosyl-L-methionine <=> ATP + L-Methionine + H2O (R00177, EC 2.5.1.6). Catalysed by S-adenosylmethionine synthetase: C7I86_01615.
  Cob(I)alamin => Cobamide coenzyme. ATP + Cob(I)alamin <=> Triphosphate + Cobamide coenzyme (R01492, EC 2.5.1.17). Catalysed by cob(I)alamin adenosyltransferase: cobO.
  3-(4-Hydroxyphenyl)pyruvate => Homogentisate. 3-(4-Hydroxyphenyl)pyruvate + Oxygen <=> Homogentisate + CO2 (R02521, EC 1.13.11.27). Catalysed by 4-hydroxyphenylpyruvate dioxygenase: hppD (C7I86_13610).
  L-Cysteine => [Enzyme]-S-sulfanylcysteine. [Enzyme]-cysteine + L-Cysteine <=> [Enzyme]-S-sulfanylcysteine + L-Alanine (R07460, EC 2.8.1.7). Catalysed by cysteine desulfurase: C7I86_00520, C7I86_11205.
  Octanoic acid => [Lipoyl-carrier protein E2]-N6-octanoyl-L-lysine. ATP + Octanoic acid + Lipoyl-carrier protein E2 <=> [Lipoyl-carrier protein E2]-N6-octanoyl-L-lysine + AMP + Diphosphate (R12429, EC 6.3.1.20). Catalysed by lipoate---protein ligase: C7I86_08055.
  THF-polyglutamate <=> THF-polyglutamate. ATP + THF-polyglutamate(n) + L-Glutamate <=> ADP + Orthophosphate + THF-polyglutamate(n+1) (R04241, EC 6.3.2.17). Catalysed by dihydrofolate synthase / folylpolyglutamate synthase: C7I86_06855.

Other genes on the map
  folK (C7I86_00900): 2-amino-4-hydroxy-6-hydroxymethyldihydropteridine diphosphokinase [K00950; EC 2.7.6.3]

Modules complete in this genome
  Tocopherol/tocotorienol biosynthesis, homogentisate + phytyl/geranylgeranyl-PP => tocopherol/tocotorienol (M00112)
  Adenine ribonucleotide biosynthesis, IMP => ADP,ATP (M00049)
  Pyrimidine ribonucleotide biosynthesis, UMP => UDP/UTP,CDP/CTP (M00052)
  NAD biosynthesis, aspartate => quinolinate => NAD (M00115)
  Coenzyme A biosynthesis, pantothenate => CoA (M00120)
  Heme biosynthesis, plants and bacteria, glutamate => heme (M00121)
  Lipoic acid biosynthesis, plants and bacteria, octanoyl-ACP => dihydrolipoyl-E2/H (M00881)
  Biotin biosynthesis, BioU pathway, pimeloyl-ACP/CoA => biotin (M00950)
